Lactobacillus acidophilus strain MN-BM-F01 (Tjmoutinho/Lactobacillus): genome-scale metabolic model of Lactobacillus acidophilus
File 1579.33.xml in the GitHub repository Tjmoutinho/Lactobacillus.

The model has 932 reactions, 1020 metabolites and 456 genes. Metabolites by compartment: cytosol 931, extracellular 89.
The model file names no subsystems; reactions are grouped by the subsystem or pathway that their identifiers have in BiGG, VMH, KEGG or MetaCyc, so a group may be only a fragment of its pathway.

Subsystems (reactions, genes):
- Reactions with no subsystem: 262, 181
- Transport: 90, 69
- Exchange and demand reactions: 90, 0
- Purine metabolism: 47, 33
- Pyrimidine metabolism: 39, 39
- Fatty acid biosynthesis: 18, 4
- Glycolysis / Gluconeogenesis: 17, 22
- Glycine, serine and threonine metabolism: 17, 21
- Porphyrin and chlorophyll metabolism: 16, 2
- Cysteine and methionine metabolism: 15, 18
- Amino sugar and nucleotide sugar metabolism: 12, 10
- One carbon pool by folate: 11, 7
- Pentose phosphate pathway: 11, 9
- Folate biosynthesis: 10, 4
- Pantothenate and CoA biosynthesis: 10, 5
- Nicotinate and nicotinamide metabolism: 10, 8
- Glycerophospholipid metabolism: 9, 14
- Terpenoid backbone biosynthesis: 9, 8
- Arginine and proline metabolism: 8, 7
- Alanine, aspartate and glutamate metabolism: 8, 8
- Peptidoglycan biosynthesis: 7, 5
- Lysine biosynthesis: 7, 4
- Vitamin B6 metabolism: 7, 6
- Pyruvate metabolism: 7, 17
- Fructose and mannose metabolism: 7, 6
- Naphthalene degradation: 7, 5
- Propanoate metabolism: 6, 6
- Galactose metabolism: 6, 8
- Primary bile acid biosynthesis: 6, 3
- Fatty acid elongation: 6, 1
- Anthocyanin biosynthesis: 6, 1
- Histidine metabolism: 6, 7
- Ubiquinone and other terpenoid-quinone biosynthesis: 6, 0
- Tryptophan metabolism: 5, 2
- Pentose and glucuronate interconversions: 5, 5
- Streptomycin biosynthesis: 4, 5
- Atrazine degradation: 4, 3
- Retinol metabolism: 4, 5
- Glyoxylate and dicarboxylate metabolism: 4, 3
- Valine, leucine and isoleucine degradation: 4, 2
- Thiamine metabolism: 4, 7
- Tyrosine metabolism: 4, 10
- Sphingolipid metabolism: 3, 2
- Starch and sucrose metabolism: 3, 5
- Geraniol degradation: 3, 1
- Chloroalkane and chloroalkene degradation: 3, 5
- Drug metabolism - cytochrome P450: 3, 4
- Glutathione metabolism: 3, 3
- D-Glutamine and D-glutamate metabolism: 3, 3
- Limonene and pinene degradation: 2, 1
- Methane metabolism: 2, 5
- beta-Alanine metabolism: 2, 2
- Phenylalanine, tyrosine and tryptophan biosynthesis: 2, 2
- Ascorbate and aldarate metabolism: 2, 2
- Taurine and hypotaurine metabolism: 2, 2
- Phenylalanine metabolism: 2, 5
- Fatty Acid Degradation: 2, 5
- Steroid biosynthesis: 2, 1
- Riboflavin metabolism: 2, 1
- Carbon fixation in photosynthetic organisms: 2, 2
- Ether lipid metabolism: 2, 1
- superpathway of chorismate metabolism: 2, 1
- Polycyclic aromatic hydrocarbon degradation: 2, 1
- Lysine degradation: 2, 1
- D-Alanine metabolism: 2, 2
- Carotenoid biosynthesis: 2, 3
- Glycerolipid metabolism: 2, 7
- Glycosphingolipid biosynthesis - ganglio series: 2, 2
- Drug metabolism - other enzymes: 2, 2
- Benzoate degradation: 2, 1
- glycine betaine biosynthesis IV (from glycine): 2, 0
- S-adenosyl-L-methionine cycle I: 1, 2
- homospermidine biosynthesis: 1, 1
- (aminomethyl)phosphonate degradation: 1, 1
- Tropane, piperidine and pyridine alkaloid biosynthesis: 1, 1
- Phosphonate and phosphinate metabolism: 1, 1
- pyruvate fermentation to opines: 1, 1
- poly(ribitol phosphate) wall teichoic acid biosynthesis I (B. subtilis): 1, 1
- fructan biosynthesis: 1, 1
- glycerol degradation I: 1, 2
- citrate lyase activation: 1, 1
- Clavulanic acid biosynthesis: 1, 1
- Synthesis and degradation of ketone bodies: 1, 1
- succinoglycan biosynthesis: 1, 2
- Flavone and flavonol biosynthesis: 1, 1
- Butanoate metabolism: 1, 1
- rubber biosynthesis: 1, 1
- Nitrogen metabolism: 1, 1
- sophoraflavanone G biosynthesis: 1, 1
- heterolactic fermentation: 1, 1
- ATP biosynthesis: 1, 5
- Citrate cycle (TCA cycle): 1, 1
- Lipopolysaccharide biosynthesis: 1, 1
- superpathway of methylglyoxal degradation: 1, 3
- lactose degradation II: 1, 1
- Cyanoamino acid metabolism: 1, 1
- Metabolism of xenobiotics by cytochrome P450: 1, 4
- L-methionine salvage from L-homocysteine: 1, 2
- L-lysine biosynthesis V: 1, 1
- C5-Branched dibasic acid metabolism: 1, 1
- sedoheptulose bisphosphate bypass: 1, 4
- pentose phosphate pathway (oxidative branch) I: 1, 1
- 2'-deoxymugineic acid phytosiderophore biosynthesis: 1, 1
- enterobacterial common antigen biosynthesis: 1, 0
- trehalose biosynthesis I: 1, 0
- L-leucine degradation I: 1, 0
- L-isoleucine degradation I: 1, 0

Biomass reaction GramPositiveBiomass auto biomass: 41.2914 ATP + 0.00793966 NAD + 0.00793966 NADP + 0.00793966 CoA + 0.00793966 FAD + 0.00793966 Pyridoxal phosphate + 0.00793966 S-Adenosyl-L-methionine + 0.261005 L-Glutamate + 0.00793966 Heme + 0.00793966 Mn2+ + 0.409331 Glycine + 0.00793966 Zn2+ + 0.267561 L-Alanine + 0.0424026 GTP + 0.323695 L-Lysine + 0.148326 L-Aspartate + 0.00793966 GSH + 0.00793966 Sulfate + 0.193398 L-Arginine + 0.0261242 CTP + 0.261005 L-Glutamine + 0.216753 L-Serine + 0.00793966 TPP + 0.00793966 Cu2+ + 0.113498 L-Methionine + 0.0282247 UTP + 0.00793966 Ca2+ + 0.0544956 L-Tryptophan + 0.176189 L-Phenylalanine + 41.257 H+ + 0.11104 L-Tyrosine + 0.056954 L-Cysteine + 0.00793966 Tetrahydrofolate + 0.00793966 Cl- + 0.34746 L-Leucine + 0.0135147 dATP + 0.00793966 Putrescine + 0.0819482 L-Histidine + 0.161028 L-Proline + 0.148326 L-Asparagine + 0.00793966 Co2+ + 0.307716 L-Valine + 0.186842 L-Threonine + 0.00793966 Calomide + 0.00793966 10-Formyltetrahydrofolate + 0.00793966 K+ + 0.00793966 Riboflavin + 0.0133588 dGTP + 0.00793966 Mg + 0.00793966 Spermidine + 0.270429 L-Isoleucine + 0.00793966 5-Methyltetrahydrofolate + 0.0133588 dCTP + 0.0135147 TTP + 0.00793966 Siroheme + 0.00180606 Bactoprenyl diphosphate + 0.00793966 Fe2+ + 0.00793966 fe3 + 0.00180606 tcam + 0.00793966 ACP + 0.00793966 2-Demethylmenaquinone 8 + 0.00793966 Menaquinone 8 + 0.00858713 phosphatidylethanolamine dioctadecanoyl + 0.00858713 Phosphatidylglycerol dioctadecanoyl + 0.00793966 Ubiquinone-8 + 0.00180606 Peptidoglycan polymer (n subunits) + 0.00180606 glycerol teichoic acid (n=45), linked, unsubstituted + 0.00180606 glycerol teichoic acid (n=45), linked, D-ala substituted + 0.00180606 glycerol teichoic acid (n=45), linked, glucose substituted + 0.00858713 Diisoheptadecanoylphosphatidylethanolamine + 0.00858713 Dianteisoheptadecanoylphosphatidylethanolamine + 0.00858713 Diisoheptadecanoylphosphatidylglycerol + 0.00858713 Dianteisoheptadecanoylphosphatidylglycerol + 0.00180606 Stearoyllipoteichoic acid (n=24), linked, unsubstituted + 0.00180606 Isoheptadecanoyllipoteichoic acid (n=24), linked, unsubstituted + 0.00180606 Anteisoheptadecanoyllipoteichoic acid (n=24), linked, unsubstituted + 0.00180606 Stearoyllipoteichoic acid (n=24), linked, glucose substituted + 0.00180606 Isoheptadecanoyllipoteichoic acid (n=24), linked, glucose substituted + 0.00180606 Anteisoheptadecanoyllipoteichoic acid (n=24), linked, glucose substituted + 0.00180606 Stearoyllipoteichoic acid (n=24), linked, N-acetyl-D-glucosamine + 0.00180606 Isoheptadecanoyllipoteichoic acid (n=24), linked, N-acetyl-D-glucosamine + 0.00180606 Anteisoheptadecanoyllipoteichoic acid (n=24), linked, N-acetyl-D-glucosamine + 0.00180606 Stearoyllipoteichoic acid (n=24), linked, D-alanine substituted + 0.00180606 Isoheptadecanoyllipoteichoic acid (n=24), linked, D-alanine substituted + 0.00180606 Anteisoheptadecanoyllipoteichoic acid (n=24), linked, D-alanine substituted + 0.00858713 Stearoylcardiolipin (B. subtilis) + 0.00858713 Isoheptadecanoylcardiolipin (B. subtilis) + 0.00858713 Anteisoheptadecanoylcardiolipin (B. subtilis) + Protein biosynthesis + DNA replication + RNA transcription => 45.354 H2O + 41.257 ADP + 41.2491 Phosphate + 0.184893 PPi + 0.00793966 Dimethylbenzimidazole + 0.00793966 Cobinamide + Biomass + 0.00793966 apo-ACP + 0.00722423 Peptidoglycan polymer (n-1 subunits)